Path2Models BMID000000140690: Pyrimidine metabolism
Organism: Planctomyces limnophilus (strain ATCC 43296 / DSM 3776 / IFAM 1008 / 290)
40 reactions and 33 genes.
The model assigns no subsystems; reactions are grouped by the KEGG pathway of their KEGG reaction, so a group may be only a fragment of its pathway. Arrows are two-way because the pipeline did not curate directions.

- UDP + ADP <=> ATP + UMP(2-) in the intracellular. ATP:UMP phosphotransferase (EC 2.7.4.14, 2.7.4.22, 2.7.4.25, 2.7.4.4), encoded by Plim_3192 or Plim_0331.
- H2O + UMP(2-) <=> uridine + phosphate in the intracellular. Uridine 5'-monophosphate phosphohydrolase (EC 3.1.3.1, 3.1.3.2, 3.1.3.25, 3.1.3.31, 3.1.3.5, 3.1.4.16), encoded by Plim_0157 or Plim_1187.
- H(+) + orotidine 5'-phosphate(3-) <=> CO(2) + UMP(2-) in the intracellular. orotidine-5'-phosphate carboxy-lyase (UMP-forming) (EC 4.1.1.23), encoded by Plim_2904.
- H(+) + diphosphate(3-) + UMP(2-) <=> UTP (3-) + H2O in the intracellular. Uridine triphosphate pyrophosphohydrolase (EC 3.1.3.31, 3.1.4.1, 3.6.1.19, 3.6.1.23, 3.6.1.8, 3.6.1.9), encoded by Plim_2323.
- diphosphate(3-) + A 3'-phosphopolynucleotide <=> UTP (3-) + A 3'-phosphopolynucleotide in the intracellular. UTP:RNA uridylyltransferase (EC 2.7.7.48, 2.7.7.52, 2.7.7.6), encoded by Plim_0443 or Plim_0472 or Plim_0499 or Plim_0602 or Plim_2053.
- UDP + A 3'-phosphopolynucleotide <=> A 3'-phosphopolynucleotide + phosphate in the intracellular. polyribonucleotide:phosphate uridylyltransferase (EC 2.7.7.8), encoded by Plim_0380.
- A 3'-phosphopolynucleotide + CTP(3-) <=> diphosphate(3-) + A 3'-phosphopolynucleotide in the intracellular. CTP:RNA cytidylyltransferase (DNA-directed) (EC 2.7.7.48, 2.7.7.6), encoded by Plim_0443 or Plim_0472 or Plim_0499 or Plim_0602 or Plim_2053.
- CDP + A 3'-phosphopolynucleotide <=> A 3'-phosphopolynucleotide + phosphate in the intracellular. polyribonucleotide:phosphate cytidylyltransferase (EC 2.7.7.8), encoded by Plim_0380.
- orotate + 5-phosphoribosyl diphosphate <=> diphosphate(3-) + orotidine 5'-phosphate(3-) in the intracellular. Orotidine-5'-phosphate:diphosphate phospho-alpha-D-ribosyl-transferase (EC 2.4.2.10), encoded by Plim_1455.
- diphosphate(3-) + DNA <=> dCTP(3-) + DNA in the intracellular. Deoxycytidine triphosphate:DNA deoxynucleotidyltransferase (DNA-directed) (EC 2.7.7.7), encoded by Plim_0036 or Plim_0692 or Plim_1265 or Plim_1351 or Plim_3011 or Plim_3591.
- H(+) + ATP + dCDP <=> dCTP(3-) + ADP in the intracellular. ATP:dCDP phosphotransferase (EC 2.7.4.6), encoded by Plim_2031.
- H(+) + H2O + dCTP(3-) <=> NH4(+) + dUTP(3-) in the intracellular. dCTP aminohydrolase (EC 3.5.4.13, 3.5.4.14), encoded by Plim_0612.
- H(+) + ATP + dUDP <=> dUTP(3-) + ADP in the intracellular. ATP:dUDP phosphotransferase (EC 2.7.4.6), encoded by Plim_2031.
- H2O + dUTP(3-) <=> H(+) + diphosphate(3-) + dUMP in the intracellular. dUTP nucleotidohydrolase (EC 3.6.1.19, 3.6.1.23), encoded by Plim_2323.
- H(+) + (6R)-5,10-methylenetetrahydrofolate + dUMP + NADPH <=> dTMP + NADP(+) + (6S)-5,6,7,8-tetrahydrofolate in the intracellular. 5,10-methylenetetrahydrofolate,NADPH:dUMP C-methyltransferase (EC 2.1.1.148), encoded by Plim_0014.
- dTDP + ADP <=> dTMP + ATP in the intracellular. ATP:dTMP phosphotransferase (EC 2.7.4.12, 2.7.4.9), encoded by Plim_2209.
- H2O + dTMP <=> thymidine + phosphate in the intracellular. Thymidylate 5'-phosphohydrolase (EC 3.1.3.35, 3.1.3.5), encoded by Plim_0157 or Plim_1187.
- H(+) + thioredoxin disulfide + NADPH <=> thioredoxin + NADP(+) in the intracellular. NADPH:oxidized-thioredoxin oxidoreductase (EC 1.6.4.5, 1.8.1.9), encoded by Plim_1633.
- thioredoxin + UDP <=> thioredoxin disulfide + H2O + dUDP in the intracellular. 2'-Deoxyuridine 5'-diphosphate:oxidized-thioredoxin 2'-oxidoreductase (EC 1.17.4.1), encoded by Plim_3177.
- dUDP + ADP <=> dUMP + ATP in the intracellular. ATP:dUMP phosphotransferase (EC 2.7.4.14, 2.7.4.22, 2.7.4.25, 2.7.4.4, 2.7.4.9, 2.7.4.-), encoded by Plim_2209.
- thioredoxin + CDP <=> thioredoxin disulfide + H2O + dCDP in the intracellular. 2'-Deoxycytidine diphosphate:oxidized-thioredoxin 2'-oxidoreductase (EC 1.17.4.1), encoded by Plim_3177.
- dCDP + ADP <=> dCMP(2-) + ATP in the intracellular. ATP:dCMP phosphotransferase (EC 2.7.4.14, 2.7.4.25, 2.7.4.-), encoded by Plim_0331.
- H2O + dCMP(2-) <=> 2'-deoxycytidine + phosphate in the intracellular. 2'-Deoxycytidine 5'-monophosphate phosphohydrolase (EC 3.1.3.-, 3.1.3.5), encoded by Plim_0157 or Plim_1187.
- H2O + dCDP <=> H(+) + dCMP(2-) + phosphate in the intracellular. dCDP nucleotidohydrolase (EC 3.6.1.12, 3.6.1.15, 3.6.1.19, 3.6.1.6, 3.6.1.9), encoded by Plim_0331.
- diphosphate(3-) + DNA <=> dTTP(3-) + DNA in the intracellular. deoxythymidine triphosphate:DNA deoxynucleotidyltransferase (DNA-directed) (EC 2.7.7.7), encoded by Plim_0036 or Plim_0692 or Plim_1265 or Plim_1351 or Plim_3011 or Plim_3591.
- H(+) + dTDP + ATP <=> dTTP(3-) + ADP in the intracellular. ATP:dTDP phosphotransferase (EC 2.7.4.6), encoded by Plim_2031.
- H(+) + H2O + CTP(3-) <=> UTP (3-) + NH4(+) in the intracellular. CTP aminohydrolase (EC 3.5.4.13), encoded by Plim_0612.
- 2 H(+) + CTP(3-) + ADP + phosphate <=> UTP (3-) + NH4(+) + ATP in the intracellular. UTP:ammonia ligase (ADP-forming) (EC 6.3.4.2), encoded by Plim_1716.
- H(+) + UDP + ATP <=> UTP (3-) + ADP in the intracellular. ATP:UDP phosphotransferase (EC 2.7.4.6), encoded by Plim_2031.
- 2 H(+) + CTP(3-) + ADP + L-glutamate + phosphate <=> UTP (3-) + H2O + ATP + L-glutamine zwitterion in the intracellular. UTP:L-glutamine amido-ligase (ADP-forming) (EC 6.3.4.2), encoded by Plim_1716.
- H2O + 2 ATP + L-glutamine zwitterion + bicarbonate <=> 2 H(+) + carbamoyl phosphate(2-) + 2 ADP + L-glutamate + phosphate in the intracellular. hydrogen-carbonate:L-glutamine amido-ligase (ADP-forming, carbamate-phosphorylating) (EC 6.3.5.5), encoded by Plim_0334 or Plim_2032.
- H(+) + N-carbamoyl-L-aspartate(2-) + phosphate <=> carbamoyl phosphate(2-) + L-aspartate(1-) in the intracellular. carbamoyl-phosphate:L-aspartate carbamoyltransferase (EC 2.1.3.2), encoded by Plim_2268.
- orotate + succinate(2-) <=> (S)-dihydroorotate + fumarate(2-) in the intracellular. (S)-dihydroorotate:fumarate oxidoreductase (EC 1.3.98.1), encoded by Plim_0772.
- H2O + (S)-dihydroorotate <=> H(+) + N-carbamoyl-L-aspartate(2-) in the intracellular. (S)-dihydroorotate amidohydrolase (EC 3.5.2.3), encoded by Plim_0292 or Plim_2269.
- orotate + a quinol <=> a quinone + (S)-dihydroorotate in the intracellular. (S)-dihydroorotate:quinone oxidoreductase (EC 1.3.5.2), encoded by Plim_0772.
- H(+) + NADH(2-) + orotate <=> (S)-dihydroorotate + NAD(+) in the intracellular. (S)-dihydroorotate:NAD+ oxidoreductase (EC 1.3.1.14, 1.3.3.2, 1.3.99.11), encoded by Plim_0772.
- H(+) + CDP + ATP <=> CTP(3-) + ADP in the intracellular. ATP:CDP phosphotransferase (EC 2.7.4.3, 2.7.4.6), encoded by Plim_2031.
- CDP + ADP <=> ATP + CMP in the intracellular. ATP:CMP phosphotransferase (EC 2.7.4.14, 2.7.4.25, 2.7.4.3), encoded by Plim_0331.
- H2O + CMP <=> cytidine + phosphate in the intracellular. Cytidine-5'-monophosphate phosphohydrolase (EC 3.1.3.1, 3.1.3.2, 3.1.3.5), encoded by Plim_0157 or Plim_1187.
- 2'-deoxyuridine + phosphate <=> uracil + 2-deoxy-alpha-D-ribose 1-phosphate(2-) in the intracellular. deoxyuridine:orthophosphate 2-deoxy-D-ribosyltransferase (EC 2.4.2.1, 2.4.2.2, 2.4.2.23, 2.4.2.4), encoded by Plim_2216.